De Novo Triacylglycerol Biosynthesis TG(24:1(15Z)/22:5(4Z,7Z,10Z,13Z,16Z)/18:2(9Z,12Z)) (PW158208)

Organism: Bos taurus
Category: Metabolic
Propagated by homology from PW024913

Description
A triglyceride (TG, triacylglycerol, TAG, or triacylglyceride) is an ester derived from glycerol and three fatty acids. Triglycerides are the main constituents of body fat in humans and other animals, as well as vegetable fat. They are also present in the blood to enable the bidirectional transference of adipose fat and blood glucose from the liver, and are a major component of human skin oils. (Wikipedia) De novo biosynthesis of triglycerides is also known as the phosphatidic acid pathway, and it is mainly associated with the liver and adipose tissue. All membrane-localized enzymes are coloured dark green in the image. First, dihydroxyacetone phosphate (or glycerone phosphate) from glycolysis is used by the cytosolic enzyme glycerol-3-phosphate dehydrogenase [NAD(+)] to synthesize sn-glycerol 3-phosphate. Second, the mitochondrial outer membrane enzyme glycerol-3-phosphate acyltransferase esterifies an acyl-group to the sn-1 position of sn-glycerol 3-phosphate to form 1-acyl-sn-glycerol 3-phosphate (lysophosphatidic acid or LPA). The next three steps are localized to the endoplasmic reticulum membrane. The enzyme 1-acyl-sn-glycerol-3-phosphate acyltransferase converts LPA into phosphatidic acid (1,2-diacyl-sn-glycerol 3-phosphate) by esterifying an acyl-group to the sn-2 position of the glycerol backbone. Next, magnesium-dependent phosphatidate phosphatase catalyzes the conversion of phosphatidic acid into diacylglycerol. Last, the enzyme diacylglycerol O-acyltransferase synthesizes triacylglycerol from diacylglycerol and a fatty acyl-CoA.

Proteins
Glycerol-3-phosphate dehydrogenase [NAD(+)], cytoplasmic (GPD1, Q5EA88); Glycerol-3-phosphate dehydrogenase [NAD(+)], cytoplasmic (GPD1, Q2HJE6); Glycerol-3-phosphate acyltransferase; 1-acyl-sn-glycerol-3-phosphate acyltransferase

Genes in the diagram
GPAM, AGPAT1, LPIN1, DGAT1

Metabolites
Coenzyme A; DG(24:1(15Z)/22:5(4Z,7Z,10Z,13Z,16Z)/0:0); Dihydroxyacetone phosphate; Glycerol 3-phosphate; Hydrogen Ion; Linoleoyl-CoA; LysoPA(24:1(15Z)/0:0); NAD; NADH; Nervonoyl-CoA; Osbondoyl-CoA; PA(24:1(15Z)/22:5(4Z,7Z,10Z,13Z,16Z)); Phosphate; TG(24:1(15Z)/22:5(4Z,7Z,10Z,13Z,16Z)/18:2(9Z,12Z)); Water

Reactions among these elements
1. Dihydroxyacetone phosphate + NADH => Glycerol 3-phosphate + NAD; catalysed by Glycerol-3-phosphate dehydrogenase [NAD(+)], cytoplasmic (GPD1)
2. Nervonoyl-CoA + Glycerol 3-phosphate => Coenzyme A + LysoPA(24:1(15Z)/0:0); catalysed by Glycerol-3-phosphate acyltransferase (GNPAT)
3. LysoPA(24:1(15Z)/0:0) + Osbondoyl-CoA => Coenzyme A + PA(24:1(15Z)/22:5(4Z,7Z,10Z,13Z,16Z)); catalysed by 1-Acyl-sn-glycerol-3-phosphate acyltransferase
4. PA(24:1(15Z)/22:5(4Z,7Z,10Z,13Z,16Z)) + Water => DG(24:1(15Z)/22:5(4Z,7Z,10Z,13Z,16Z)/0:0) + Phosphate; catalysed by Phosphatidate phosphatase
5. DG(24:1(15Z)/22:5(4Z,7Z,10Z,13Z,16Z)/0:0) + Linoleoyl-CoA => TG(24:1(15Z)/22:5(4Z,7Z,10Z,13Z,16Z)/18:2(9Z,12Z)) + Coenzyme A; catalysed by Diacylglycerol O-acyltransferase